Purine metabolism in Shewanella sp. S8
Subsystem of Shewanella_sp__S8_bc8__testmultiplegenomes_RAST_fbamodel_SEED_model (TheMEMOLab/SalmonMicrobialGenomeAtlas_SMGA), a genome-scale metabolic model of Shewanella sp. S8. It holds 72 reactions and 57 genes.
The model file names no subsystems; reactions are grouped by the subsystem or pathway that their identifiers have in BiGG, VMH, KEGG or MetaCyc, so a group may be only a fragment of its pathway.

1. ATP:AMP phosphotransferase (rxn00097_c0), EC 2.7.4.3
   ATP + AMP + H+ <-> 2 ADP  (cytosol_0)
   Genes: Shewanella_sp._S8_bc8__testmultiplegenomes.RAST.CDS.2728

2. ATP:sulfate adenylyltransferase (rxn00379_c0), EC 2.7.7.4
   ATP + Sulfate <-> PPi + APS  (cytosol_0)
   Genes: Shewanella_sp._S8_bc8__testmultiplegenomes.RAST.CDS.1768 or Shewanella_sp._S8_bc8__testmultiplegenomes.RAST.CDS.1769

3. ATP:adenylylsulfate 3'-phosphotransferase (rxn00361_c0), EC 2.7.1.25
   ATP + APS -> ADP + 3-phosphoadenylylsulfate + H+  (cytosol_0)
   Genes: Shewanella_sp._S8_bc8__testmultiplegenomes.RAST.CDS.1771

4. XTP pyrophosphohydrolase (rxn01962_c0), EC 3.6.1.-, 3.6.1.19, 3.6.1.66
   H2O + XTP -> PPi + 2 H+ + XMP  (cytosol_0)
   Genes: Shewanella_sp._S8_bc8__testmultiplegenomes.RAST.CDS.2255

5. Xanthosine-5'-phosphate:L-glutamine amido-ligase (AMP-forming) (rxn00917_c0), EC 6.3.5.2
   H2O + ATP + L-Glutamine + XMP -> PPi + AMP + L-Glutamate + 3 H+ + GMP  (cytosol_0)
   Genes: Shewanella_sp._S8_bc8__testmultiplegenomes.RAST.CDS.2305 or Shewanella_sp._S8_bc8__testmultiplegenomes.RAST.CDS.2305

6. Guanosine 5'-monophosphate phosphohydrolase (rxn00913_c0), EC 3.1.3.5
   H2O + GMP -> Phosphate + Guanosine  (cytosol_0)
   Genes: Shewanella_sp._S8_bc8__testmultiplegenomes.RAST.CDS.2165 or (Shewanella_sp._S8_bc8__testmultiplegenomes.RAST.CDS.2686 or Shewanella_sp._S8_bc8__testmultiplegenomes.RAST.CDS.2293) or (Shewanella_sp._S8_bc8__testmultiplegenomes.RAST.CDS.3501 or Shewanella_sp._S8_bc8__testmultiplegenomes.RAST.CDS.2165)

7. guanosine phosphate alpha D ribosyltransferase (rxn01548_c0), EC 2.4.2.1, 2.4.2.15
   Phosphate + Guanosine <-> Guanine + Ribose 1-phosphate  (cytosol_0)
   Genes: (Shewanella_sp._S8_bc8__testmultiplegenomes.RAST.CDS.3531 or Shewanella_sp._S8_bc8__testmultiplegenomes.RAST.CDS.2028) or Shewanella_sp._S8_bc8__testmultiplegenomes.RAST.CDS.2213

8. GMP diphosphate 5 phospho alpha D ribosyltransferase (rxn00915_c0), EC 2.4.2.22, 2.4.2.7, 2.4.2.8
   PRPP + Guanine -> PPi + H+ + GMP  (cytosol_0)
   Genes: Shewanella_sp._S8_bc8__testmultiplegenomes.RAST.CDS.4501 or Shewanella_sp._S8_bc8__testmultiplegenomes.RAST.CDS.1668

9. Deoxyguanosine:orthophosphate ribosyltransferase (rxn01446_c0), EC 2.4.2.1, 2.4.2.4
   Phosphate + Deoxyguanosine <-> Guanine + deoxyribose-1-phosphate  (cytosol_0)
   Genes: (Shewanella_sp._S8_bc8__testmultiplegenomes.RAST.CDS.2028 or Shewanella_sp._S8_bc8__testmultiplegenomes.RAST.CDS.3531) or Shewanella_sp._S8_bc8__testmultiplegenomes.RAST.CDS.2213

10. Deoxyadenosine:orthophosphate ribosyltransferase (rxn01859_c0), EC 2.4.2.1
   Phosphate + Deoxyadenosine <-> Adenine + deoxyribose-1-phosphate  (cytosol_0)
   Genes: (Shewanella_sp._S8_bc8__testmultiplegenomes.RAST.CDS.2028 or Shewanella_sp._S8_bc8__testmultiplegenomes.RAST.CDS.3531) or Shewanella_sp._S8_bc8__testmultiplegenomes.RAST.CDS.2213

11. AMP diphosphate phospho D ribosyltransferase (rxn00139_c0), EC 2.4.2.7, 2.4.2.8
   PRPP + Adenine -> PPi + AMP + H+  (cytosol_0)
   Genes: Shewanella_sp._S8_bc8__testmultiplegenomes.RAST.CDS.2696

12. Adenosine phosphate alpha D ribosyltransferase (rxn01138_c0), EC 2.4.2.1
   Phosphate + Adenosine <-> Adenine + Ribose 1-phosphate  (cytosol_0)
   Genes: (Shewanella_sp._S8_bc8__testmultiplegenomes.RAST.CDS.2028 or Shewanella_sp._S8_bc8__testmultiplegenomes.RAST.CDS.3531) or Shewanella_sp._S8_bc8__testmultiplegenomes.RAST.CDS.2213

13. inosine phosphate alpha D ribosyltransferase (rxn01358_c0), EC 2.4.2.1, 2.4.2.15
   Phosphate + Inosine <-> HYXN + Ribose 1-phosphate  (cytosol_0)
   Genes: (Shewanella_sp._S8_bc8__testmultiplegenomes.RAST.CDS.2028 or Shewanella_sp._S8_bc8__testmultiplegenomes.RAST.CDS.3531) or Shewanella_sp._S8_bc8__testmultiplegenomes.RAST.CDS.2213

14. IMP diphosphate phospho D ribosyltransferase (rxn00836_c0), EC 2.4.2.8
   PRPP + HYXN -> PPi + H+ + IMP  (cytosol_0)
   Genes: Shewanella_sp._S8_bc8__testmultiplegenomes.RAST.CDS.1668 or Shewanella_sp._S8_bc8__testmultiplegenomes.RAST.CDS.4501

15. IMP:L-aspartate ligase (GDP-forming) (rxn00838_c0), EC 6.3.4.4
   GTP + L-Aspartate + IMP -> Phosphate + GDP + 2 H+ + Adenylosuccinate  (cytosol_0)
   Genes: Shewanella_sp._S8_bc8__testmultiplegenomes.RAST.CDS.2055 or Shewanella_sp._S8_bc8__testmultiplegenomes.RAST.CDS.141

16. N6 1 2 dicarboxyethylAMP AMP lyase fumarate forming (rxn00800_c0), EC 4.3.2.2
   Adenylosuccinate <-> AMP + Fumarate  (cytosol_0)
   Genes: Shewanella_sp._S8_bc8__testmultiplegenomes.RAST.CDS.2859 or Shewanella_sp._S8_bc8__testmultiplegenomes.RAST.CDS.2859

17. 1 5 Phosphoribosyl 5 amino 4 N succinocarboxamide imidazole AMP lyase (rxn03136_c0), EC 4.3.2.2
   SAICAR <-> H+ + Fumarate + AICAR  (cytosol_0)
   Genes: Shewanella_sp._S8_bc8__testmultiplegenomes.RAST.CDS.2859

18. 1 5 Phosphoribosyl 5 amino 4 imidazolecarboxamide pyrophosphate phosphoribosyltransferase (rxn03039_c0), EC 2.4.2.7
   PPi + H+ + AICAR <-> PRPP + 5-Amino-4-imidazolecarboxyamide  (cytosol_0)
   Genes: Shewanella_sp._S8_bc8__testmultiplegenomes.RAST.CDS.2696

19. 5 phosphoribosylamine diphosphate phospho alpha D ribosyltransferase glutamate amidating (rxn00790_c0), EC 2.4.2.14
   H2O + L-Glutamine + PRPP -> PPi + L-Glutamate + H+ + 5-Phosphoribosylamine  (cytosol_0)
   Genes: Shewanella_sp._S8_bc8__testmultiplegenomes.RAST.CDS.2543

20. 5-Phospho-D-ribosylamine:glycine ligase (ADP-forming) (rxn02895_c0), EC 6.3.4.13
   ATP + Glycine + 5-Phosphoribosylamine -> ADP + Phosphate + H+ + GAR  (cytosol_0)
   Genes: Shewanella_sp._S8_bc8__testmultiplegenomes.RAST.CDS.1394

21. 10 Formyltetrahydrofolate 5 phosphoribosylglycinamide formyltransferase (rxn03004_c0), EC 2.1.2.2
   10-Formyltetrahydrofolate + GAR <-> H+ + Tetrahydrofolate + N-Formyl-GAR  (cytosol_0)
   Genes: Shewanella_sp._S8_bc8__testmultiplegenomes.RAST.CDS.3601

22. 10 Formyltetrahydrofolate 5 phosphoribosyl 5 amino 4 imidazolecarboxamide formyltransferase (rxn03137_c0), EC 2.1.2.3
   10-Formyltetrahydrofolate + AICAR <-> Tetrahydrofolate + FAICAR  (cytosol_0)
   Genes: Shewanella_sp._S8_bc8__testmultiplegenomes.RAST.CDS.1395

23. IMP 1,2-hydrolase (decyclizing) (rxn00832_c0), EC 2.1.2.3, 3.5.4.10
   H2O + IMP <-> FAICAR  (cytosol_0)
   Genes: Shewanella_sp._S8_bc8__testmultiplegenomes.RAST.CDS.1395

24. 5 Phosphoribosylformylglycinamide L glutamine amido ligase ADP forming (rxn03084_c0), EC 6.3.5.3
   H2O + ATP + L-Glutamine + N-Formyl-GAR -> ADP + Phosphate + L-Glutamate + H+ + 5'-Phosphoribosylformylglycinamidine  (cytosol_0)
   Genes: Shewanella_sp._S8_bc8__testmultiplegenomes.RAST.CDS.2309 and Shewanella_sp._S8_bc8__testmultiplegenomes.RAST.CDS.2309

25. 2 Formamido N1 5 phosphoribosylacetamidine cyclo ligase ADP forming (rxn02937_c0), EC 6.3.3.1
   ATP + 5'-Phosphoribosylformylglycinamidine -> ADP + Phosphate + H+ + AIR  (cytosol_0)
   Genes: Shewanella_sp._S8_bc8__testmultiplegenomes.RAST.CDS.3600

26. 5 amino 1 5 phospho D ribosylimidazole carbon dioxide ligase ADP forming (rxn05114_c0), EC 6.3.4.18
   ATP + H2CO3 + AIR -> ADP + Phosphate + H+ + 5-phosphoribosyl-5-carboxyaminoimidazole  (cytosol_0)
   Genes: Shewanella_sp._S8_bc8__testmultiplegenomes.RAST.CDS.4226

27. 5-carboxyamino-1-(5-phospho-D-ribosyl)imidazole carboxymutase (rxn05115_c0), EC 5.4.99.18
   5-phosphoribosyl-5-carboxyaminoimidazole <-> 5'-Phosphoribosyl-4-carboxy-5-aminoimidazole  (cytosol_0)
   Genes: Shewanella_sp._S8_bc8__testmultiplegenomes.RAST.CDS.4225

28. 1 5 Phosphoribosyl 5 amino 4 carboxyimidazole L aspartate ligase ADP forming (rxn03147_c0), EC 6.3.2.6
   ATP + L-Aspartate + 5'-Phosphoribosyl-4-carboxy-5-aminoimidazole -> ADP + Phosphate + H+ + SAICAR  (cytosol_0)
   Genes: Shewanella_sp._S8_bc8__testmultiplegenomes.RAST.CDS.266

29. Inosine 5'-monophosphate phosphohydrolase (rxn00831_c0), EC 3.1.3.5, 3.1.3.99
   H2O + IMP -> Phosphate + Inosine  (cytosol_0)
   Genes: Shewanella_sp._S8_bc8__testmultiplegenomes.RAST.CDS.2165 or (Shewanella_sp._S8_bc8__testmultiplegenomes.RAST.CDS.2686 or Shewanella_sp._S8_bc8__testmultiplegenomes.RAST.CDS.2293) or (Shewanella_sp._S8_bc8__testmultiplegenomes.RAST.CDS.3501 or Shewanella_sp._S8_bc8__testmultiplegenomes.RAST.CDS.2165)

30. ATP:inosine 5'-phosphotransferase (rxn00835_c0), EC 2.7.1.73
   ATP + Inosine -> ADP + H+ + IMP  (cytosol_0)
   Genes: Shewanella_sp._S8_bc8__testmultiplegenomes.RAST.CDS.2730

31. IMP:NAD+ oxidoreductase (rxn00834_c0), EC 1.1.1.205
   H2O + NAD + IMP <-> NADH + H+ + XMP  (cytosol_0)
   Genes: Shewanella_sp._S8_bc8__testmultiplegenomes.RAST.CDS.2304

32. Xanthosine 5'-phosphate phosphohydrolase (rxn01961_c0), EC 3.1.3.5
   H2O + XMP -> Phosphate + Xanthosine  (cytosol_0)
   Genes: Shewanella_sp._S8_bc8__testmultiplegenomes.RAST.CDS.2165 or (Shewanella_sp._S8_bc8__testmultiplegenomes.RAST.CDS.2293 or Shewanella_sp._S8_bc8__testmultiplegenomes.RAST.CDS.2686) or (Shewanella_sp._S8_bc8__testmultiplegenomes.RAST.CDS.3501 or Shewanella_sp._S8_bc8__testmultiplegenomes.RAST.CDS.2165)

33. Xanthosine:orthophosphate ribosyltransferase (rxn01649_c0), EC 2.4.2.-, 2.4.2.1
   Phosphate + Xanthosine <-> XAN + Ribose 1-phosphate  (cytosol_0)
   Genes: (Shewanella_sp._S8_bc8__testmultiplegenomes.RAST.CDS.3531 or Shewanella_sp._S8_bc8__testmultiplegenomes.RAST.CDS.2028) or Shewanella_sp._S8_bc8__testmultiplegenomes.RAST.CDS.2213

34. Deoxyinosine:orthophosphate ribosyltransferase (rxn01985_c0), EC 2.4.2.1, 2.4.2.4
   Phosphate + Deoxyinosine <-> HYXN + deoxyribose-1-phosphate  (cytosol_0)
   Genes: (Shewanella_sp._S8_bc8__testmultiplegenomes.RAST.CDS.2028 or Shewanella_sp._S8_bc8__testmultiplegenomes.RAST.CDS.3531) or Shewanella_sp._S8_bc8__testmultiplegenomes.RAST.CDS.2213

35. ATP guanosine 5 phosphotransferase (rxn00914_c0), EC 2.7.1.73
   ATP + Guanosine -> ADP + H+ + GMP  (cytosol_0)
   Genes: Shewanella_sp._S8_bc8__testmultiplegenomes.RAST.CDS.2730

36. 2 Deoxyguanosine 5 triphosphate oxydized thioredoxin 2 oxidoreductase (rxn05234_c0), EC 1.17.4.2
   GTP + trdrd -> H2O + dGTP + trdox  (cytosol_0)
   Genes: Shewanella_sp._S8_bc8__testmultiplegenomes.RAST.CDS.3669

37. dGTP pyruvate 2 O phosphotransferase (rxn01354_c0), EC 2.7.1.40
   Pyruvate + dGTP <-> Phosphoenolpyruvate + H+ + dGDP  (cytosol_0)
   Genes: Shewanella_sp._S8_bc8__testmultiplegenomes.RAST.CDS.3245

38. dATP pyruvate 2 O phosphotransferase (rxn00840_c0), EC 2.7.1.40
   Pyruvate + dATP <-> Phosphoenolpyruvate + H+ + dADP  (cytosol_0)
   Genes: Shewanella_sp._S8_bc8__testmultiplegenomes.RAST.CDS.3245

39. ATP dAMP phosphotransferase (rxn01127_c0), EC 2.7.4.11, 2.7.4.3
   ATP + H+ + dAMP <-> ADP + dADP  (cytosol_0)
   Genes: Shewanella_sp._S8_bc8__testmultiplegenomes.RAST.CDS.2728

40. ATP:(d)GMP phosphotransferase (rxn01509_c0), EC 2.7.4.12, 2.7.4.8
   ATP + H+ + dGMP <-> ADP + dGDP  (cytosol_0)
   Genes: Shewanella_sp._S8_bc8__testmultiplegenomes.RAST.CDS.447

41. ATP dGDP phosphotransferase (rxn01353_c0), EC 2.7.4.6
   ADP + dGTP -> ATP + dGDP  (cytosol_0)
   Genes: Shewanella_sp._S8_bc8__testmultiplegenomes.RAST.CDS.2974

42. 2 Deoxyguanosine 5 triphosphate diphosphohydrolase (rxn01351_c0), EC 3.6.1.-, 3.6.1.19
   H2O + dGTP -> PPi + 2 H+ + dGMP  (cytosol_0)
   Genes: Shewanella_sp._S8_bc8__testmultiplegenomes.RAST.CDS.2158

43. 2'-Deoxyguanosine 5'-monophosphate phosphohydrolase (rxn01445_c0), EC 3.1.3.5
   H2O + dGMP -> Phosphate + Deoxyguanosine  (cytosol_0)
   Genes: (Shewanella_sp._S8_bc8__testmultiplegenomes.RAST.CDS.2165 or Shewanella_sp._S8_bc8__testmultiplegenomes.RAST.CDS.3501) or Shewanella_sp._S8_bc8__testmultiplegenomes.RAST.CDS.2165 or (Shewanella_sp._S8_bc8__testmultiplegenomes.RAST.CDS.2686 or Shewanella_sp._S8_bc8__testmultiplegenomes.RAST.CDS.2293)

44. rxn04457 (rxn04457_c0)
   5-Hydroxy-2-oxo-4-ureido-2,5-dihydro-1H-imidazole-5-carboxylate -> CO2 + (R)-Allantoin  (cytosol_0)
   Genes: unknown gene

45. ATP GDP phosphotransferase (rxn00237_c0), EC 2.7.4.6
   ATP + GDP <-> ADP + GTP  (cytosol_0)
   Genes: Shewanella_sp._S8_bc8__testmultiplegenomes.RAST.CDS.2974

46. Adenosine 5'-monophosphate phosphohydrolase (rxn00132_c0), EC 3.1.3.5
   H2O + AMP -> Phosphate + Adenosine  (cytosol_0)
   Genes: Shewanella_sp._S8_bc8__testmultiplegenomes.RAST.CDS.3602 or Shewanella_sp._S8_bc8__testmultiplegenomes.RAST.CDS.656 or Shewanella_sp._S8_bc8__testmultiplegenomes.RAST.CDS.2165 or (Shewanella_sp._S8_bc8__testmultiplegenomes.RAST.CDS.2686 or Shewanella_sp._S8_bc8__testmultiplegenomes.RAST.CDS.2293)

47. Adenosine aminohydrolase (rxn01137_c0), EC 3.5.4.4
   H2O + H+ + Adenosine -> NH3 + Inosine  (cytosol_0)
   Genes: Shewanella_sp._S8_bc8__testmultiplegenomes.RAST.CDS.863

48. P1 P4 bis5 adenosyl tetraphosphate nucleotidebisphosphohydrolase (rxn00095_c0), EC 3.6.1.41
   H2O + AppppA -> 2 ADP  (cytosol_0)
   Genes: Shewanella_sp._S8_bc8__testmultiplegenomes.RAST.CDS.4288

49. GDP phosphohydrolase (rxn00236_c0), EC 3.6.1.42, 3.6.1.5, 3.6.1.6
   H2O + GDP -> Phosphate + 2 H+ + GMP  (cytosol_0)
   Genes: Shewanella_sp._S8_bc8__testmultiplegenomes.RAST.CDS.785

50. ADPribose ribophosphohydrolase (rxn00775_c0), EC 3.6.1.-, 3.6.1.13, 3.6.1.21
   H2O + ADPribose -> AMP + 2 H+ + ribose-5-phosphate  (cytosol_0)
   Genes: Shewanella_sp._S8_bc8__testmultiplegenomes.RAST.CDS.118

51. 2 Deoxyadenosine 5 diphosphate oxidized thioredoxin 2 oxidoreductase (rxn05231_c0), EC 1.17.4.1
   ADP + trdrd -> H2O + dADP + trdox  (cytosol_0)
   Genes: Shewanella_sp._S8_bc8__testmultiplegenomes.RAST.CDS.3020 or Shewanella_sp._S8_bc8__testmultiplegenomes.RAST.CDS.3021

52. ATP GTP 3 diphosphotransferase (rxn00303_c0), EC 2.7.6.5
   ATP + GTP -> AMP + 2 H+ + Guanosine 5'-triphosphate,3'-diphosphate  (cytosol_0)
   Genes: Shewanella_sp._S8_bc8__testmultiplegenomes.RAST.CDS.2150 or Shewanella_sp._S8_bc8__testmultiplegenomes.RAST.CDS.449

53. Guanosine 3'-diphosphate 5'-triphosphate 5'-phosphohydrolase (rxn02449_c0), EC 3.6.1.11, 3.6.1.40
   H2O + Guanosine 5'-triphosphate,3'-diphosphate -> Phosphate + H+ + Guanosine 3',5'-bis(diphosphate)  (cytosol_0)
   Genes: Shewanella_sp._S8_bc8__testmultiplegenomes.RAST.CDS.1363

54. guanosine 3 5 bisdiphosphate 3 diphosphohydrolase (rxn00242_c0), EC 3.1.7.2
   H2O + Guanosine 3',5'-bis(diphosphate) -> PPi + GDP  (cytosol_0)
   Genes: Shewanella_sp._S8_bc8__testmultiplegenomes.RAST.CDS.449

55. ATP diphosphate lyase cyclizing 3 5 cyclic AMP forming (rxn00065_c0), EC 4.6.1.1
   ATP -> PPi + H+ + cAMP  (cytosol_0)
   Genes: Shewanella_sp._S8_bc8__testmultiplegenomes.RAST.CDS.4111 or Shewanella_sp._S8_bc8__testmultiplegenomes.RAST.CDS.1294 or Shewanella_sp._S8_bc8__testmultiplegenomes.RAST.CDS.1718

56. Adenosine 3',5'-phosphate 5'-nucleotidohydrolase (rxn00140_c0), EC 3.1.4.17, 3.1.4.53
   H2O + cAMP <-> AMP + H+  (cytosol_0)
   Genes: Shewanella_sp._S8_bc8__testmultiplegenomes.RAST.CDS.116

57. 2',3'-Cyclic AMP 3'-nucleotidohydrolase (rxn02521_c0), EC 3.1.4.16
   H2O + 2',3'-Cyclic AMP -> H+ + 3'-AMP  (cytosol_0)
   Genes: Shewanella_sp._S8_bc8__testmultiplegenomes.RAST.CDS.2634

58. 2',3'-Cyclic GMP 3'-nucleotidohydrolase (rxn03483_c0), EC 3.1.4.16
   H2O + 2',3'-Cyclic GMP -> H+ + Gp  (cytosol_0)
   Genes: Shewanella_sp._S8_bc8__testmultiplegenomes.RAST.CDS.2634

59. GTP phosphohydrolase (vesicle-releasing) (rxn00241_c0), EC 3.6.1.15, 3.6.1.5, 3.6.5.1
   H2O + GTP -> Phosphate + GDP + H+  (cytosol_0)
   Genes: Shewanella_sp._S8_bc8__testmultiplegenomes.RAST.CDS.1534

60. 2'-Deoxyadenosine 5'-monophosphate phosphohydrolase (rxn01507_c0), EC 3.1.3.5
   H2O + dAMP -> Phosphate + Deoxyadenosine  (cytosol_0)
   Genes: (Shewanella_sp._S8_bc8__testmultiplegenomes.RAST.CDS.2293 or Shewanella_sp._S8_bc8__testmultiplegenomes.RAST.CDS.2686) or Shewanella_sp._S8_bc8__testmultiplegenomes.RAST.CDS.2165 or (Shewanella_sp._S8_bc8__testmultiplegenomes.RAST.CDS.2165 or Shewanella_sp._S8_bc8__testmultiplegenomes.RAST.CDS.3501)

61. Deoxyadenosine aminohydrolase (rxn01858_c0), EC 3.5.4.4
   H2O + H+ + Deoxyadenosine -> NH3 + Deoxyinosine  (cytosol_0)
   Genes: Shewanella_sp._S8_bc8__testmultiplegenomes.RAST.CDS.863

62. GTP diphosphohydrolase diphosphate forming (rxn00301_c0), EC 3.6.1.19, 3.6.1.8
   H2O + GTP -> PPi + 2 H+ + GMP  (cytosol_0)
   Genes: Shewanella_sp._S8_bc8__testmultiplegenomes.RAST.CDS.2158

63. 2 Deoxyguanosine 5 diphosphate oxidized thioredoxin 2 oxidoreductase (rxn05233_c0), EC 1.17.4.1
   GDP + trdrd -> H2O + dGDP + trdox  (cytosol_0)
   Genes: (Shewanella_sp._S8_bc8__testmultiplegenomes.RAST.CDS.1437 or Shewanella_sp._S8_bc8__testmultiplegenomes.RAST.CDS.579 or Shewanella_sp._S8_bc8__testmultiplegenomes.RAST.CDS.1361) or Shewanella_sp._S8_bc8__testmultiplegenomes.RAST.CDS.3020 or Shewanella_sp._S8_bc8__testmultiplegenomes.RAST.CDS.3021

64. ATP diphosphohydrolase diphosphate forming (rxn00063_c0), EC 3.6.1.8
   H2O + ATP -> PPi + AMP + 2 H+  (cytosol_0)
   Genes: Shewanella_sp._S8_bc8__testmultiplegenomes.RAST.CDS.2158 or Shewanella_sp._S8_bc8__testmultiplegenomes.RAST.CDS.1659

65. ATP dIDP phosphotransferase (rxn02517_c0), EC 2.7.4.6
   ATP + dIDP <-> ADP + dITP  (cytosol_0)
   Genes: Shewanella_sp._S8_bc8__testmultiplegenomes.RAST.CDS.2974

66. 2'-Deoxyinosine-5'-triphosphate pyrophosphohydrolase (rxn02518_c0), EC 3.6.1.-, 3.6.1.19
   H2O + dITP -> PPi + 2 H+ + dIMP  (cytosol_0)
   Genes: Shewanella_sp._S8_bc8__testmultiplegenomes.RAST.CDS.2255

67. ATP GMP phosphotransferase (rxn00239_c0), EC 2.7.4.8
   ADP + GDP -> ATP + H+ + GMP  (cytosol_0)
   Genes: Shewanella_sp._S8_bc8__testmultiplegenomes.RAST.CDS.447

68. 2 Deoxyadenosine 5 triphosphate oxydized thioredoxin 2 oxidoreductase (rxn05232_c0), EC 1.17.4.2
   ATP + trdrd -> H2O + dATP + trdox  (cytosol_0)
   Genes: Shewanella_sp._S8_bc8__testmultiplegenomes.RAST.CDS.3669

69. ATP dADP phosphotransferase (rxn00839_c0), EC 2.7.4.6
   ADP + dATP -> ATP + dADP  (cytosol_0)
   Genes: Shewanella_sp._S8_bc8__testmultiplegenomes.RAST.CDS.2974

70. Inosine 5'-triphosphate pyrophosphohydrolase (rxn00514_c0), EC 3.6.1.-, 3.6.1.19, 3.6.1.8
   H2O + ITP -> PPi + 2 H+ + IMP  (cytosol_0)
   Genes: Shewanella_sp._S8_bc8__testmultiplegenomes.RAST.CDS.2255

71. ATP IDP phosphotransferase (rxn00515_c0), EC 2.7.4.6
   ATP + IDP <-> ADP + ITP  (cytosol_0)
   Genes: Shewanella_sp._S8_bc8__testmultiplegenomes.RAST.CDS.2974

72. ITP phosphohydrolase (rxn00513_c0), EC 3.6.1.-, 3.6.1.15, 3.6.1.5
   H2O + ITP -> Phosphate + H+ + IDP  (cytosol_0)
   Genes: Shewanella_sp._S8_bc8__testmultiplegenomes.RAST.CDS.4468

Genes: Shewanella_sp._S8_bc8__testmultiplegenomes.RAST.CDS.2728, Shewanella_sp._S8_bc8__testmultiplegenomes.RAST.CDS.1768, Shewanella_sp._S8_bc8__testmultiplegenomes.RAST.CDS.1769, Shewanella_sp._S8_bc8__testmultiplegenomes.RAST.CDS.1668, Shewanella_sp._S8_bc8__testmultiplegenomes.RAST.CDS.4501, Shewanella_sp._S8_bc8__testmultiplegenomes.RAST.CDS.2028, Shewanella_sp._S8_bc8__testmultiplegenomes.RAST.CDS.3531, Shewanella_sp._S8_bc8__testmultiplegenomes.RAST.CDS.2213, Shewanella_sp._S8_bc8__testmultiplegenomes.RAST.CDS.2859, Shewanella_sp._S8_bc8__testmultiplegenomes.RAST.CDS.2696, Shewanella_sp._S8_bc8__testmultiplegenomes.RAST.CDS.2255, Shewanella_sp._S8_bc8__testmultiplegenomes.RAST.CDS.116, Shewanella_sp._S8_bc8__testmultiplegenomes.RAST.CDS.1771, Shewanella_sp._S8_bc8__testmultiplegenomes.RAST.CDS.449, Shewanella_sp._S8_bc8__testmultiplegenomes.RAST.CDS.2165, Shewanella_sp._S8_bc8__testmultiplegenomes.RAST.CDS.2686, Shewanella_sp._S8_bc8__testmultiplegenomes.RAST.CDS.2293, Shewanella_sp._S8_bc8__testmultiplegenomes.RAST.CDS.3501, Shewanella_sp._S8_bc8__testmultiplegenomes.RAST.CDS.3245, Shewanella_sp._S8_bc8__testmultiplegenomes.RAST.CDS.2305, Shewanella_sp._S8_bc8__testmultiplegenomes.RAST.CDS.3669, Shewanella_sp._S8_bc8__testmultiplegenomes.RAST.CDS.1363, Shewanella_sp._S8_bc8__testmultiplegenomes.RAST.CDS.2543, Shewanella_sp._S8_bc8__testmultiplegenomes.RAST.CDS.2974, Shewanella_sp._S8_bc8__testmultiplegenomes.RAST.CDS.3602, Shewanella_sp._S8_bc8__testmultiplegenomes.RAST.CDS.656, Shewanella_sp._S8_bc8__testmultiplegenomes.RAST.CDS.2055, Shewanella_sp._S8_bc8__testmultiplegenomes.RAST.CDS.141, Shewanella_sp._S8_bc8__testmultiplegenomes.RAST.CDS.4288, Shewanella_sp._S8_bc8__testmultiplegenomes.RAST.CDS.447, Shewanella_sp._S8_bc8__testmultiplegenomes.RAST.CDS.266, Shewanella_sp._S8_bc8__testmultiplegenomes.RAST.CDS.785, Shewanella_sp._S8_bc8__testmultiplegenomes.RAST.CDS.1395, Shewanella_sp._S8_bc8__testmultiplegenomes.RAST.CDS.4225, Shewanella_sp._S8_bc8__testmultiplegenomes.RAST.CDS.118, Shewanella_sp._S8_bc8__testmultiplegenomes.RAST.CDS.1394, Shewanella_sp._S8_bc8__testmultiplegenomes.RAST.CDS.3020, Shewanella_sp._S8_bc8__testmultiplegenomes.RAST.CDS.3021, Shewanella_sp._S8_bc8__testmultiplegenomes.RAST.CDS.2730, Shewanella_sp._S8_bc8__testmultiplegenomes.RAST.CDS.2150, Shewanella_sp._S8_bc8__testmultiplegenomes.RAST.CDS.4111, Shewanella_sp._S8_bc8__testmultiplegenomes.RAST.CDS.1294, Shewanella_sp._S8_bc8__testmultiplegenomes.RAST.CDS.1718, Shewanella_sp._S8_bc8__testmultiplegenomes.RAST.CDS.3600, Shewanella_sp._S8_bc8__testmultiplegenomes.RAST.CDS.2634, Shewanella_sp._S8_bc8__testmultiplegenomes.RAST.CDS.2304, Shewanella_sp._S8_bc8__testmultiplegenomes.RAST.CDS.1534, Shewanella_sp._S8_bc8__testmultiplegenomes.RAST.CDS.2158, Shewanella_sp._S8_bc8__testmultiplegenomes.RAST.CDS.2309, Shewanella_sp._S8_bc8__testmultiplegenomes.RAST.CDS.4468, Shewanella_sp._S8_bc8__testmultiplegenomes.RAST.CDS.1437, Shewanella_sp._S8_bc8__testmultiplegenomes.RAST.CDS.579, Shewanella_sp._S8_bc8__testmultiplegenomes.RAST.CDS.1361, Shewanella_sp._S8_bc8__testmultiplegenomes.RAST.CDS.1659, Shewanella_sp._S8_bc8__testmultiplegenomes.RAST.CDS.4226, Shewanella_sp._S8_bc8__testmultiplegenomes.RAST.CDS.3601, Shewanella_sp._S8_bc8__testmultiplegenomes.RAST.CDS.863